A KEGG organism pathway
Organism: Nymphalis io (European peacock) (Eukaryotes > Animals > Insects > Lepidoptera)
The steps and any description are KEGG's general ones. This genome's genes are matched to them by orthology.
Only part of this genome's gene assignments is listed here. (part 2 of 2)

Further reactions
* 1,2-Diacyl-sn-glycerol <=> Phosphatidate. ATP + 1,2-Diacyl-sn-glycerol <=> ADP + Phosphatidate (R02240, EC 2.7.1.107). Catalysed by diacylglycerol kinase (ATP): rdgA (126768244), Dgkepsilon (126770988), 126772668, 126776290, Dgk (126779176).
* Links Triacylglycerol and 1,2-Diacyl-sn-glycerol. Triacylglycerol + CoA <=> 1,2-Diacyl-sn-glycerol + Acyl-CoA (R02251, EC 2.3.1.20). Catalysed by diacylglycerol O-acyltransferase 1: mdy (126781439).
* Phosphatidylcholine <=> (9Z,12Z,15Z)-Octadecatrienoic acid. Phosphatidylcholine + H2O <=> 1-Acyl-sn-glycero-3-phosphocholine + (9Z,12Z,15Z)-Octadecatrienoic acid (R07859, EC 3.1.1.4). Catalysed by secretory phospholipase A2: GXIVsPLA2 (126771875), 126772717; phospholipase B1, membrane-associated: 126769150; calcium-independent phospholipase A2: iPLA2-VIA (126774174).
* Phosphatidylethanolamine <=> 1,2-Diacyl-sn-glycerol. Phosphatidylethanolamine + H2O <=> 1,2-Diacyl-sn-glycerol + Ethanolamine phosphate (R02052, EC 3.1.4.62). Catalysed by sphingomyelin synthase / ceramide phosphoethanolamine synthase / phosphatidylethanolamine phospholipase C: 126781593; ceramide phosphoethanolamine synthase / phosphatidylethanolamine phospholipase C: 126768434.
* Phosphatidylethanolamine <=> 1,2-Diacyl-sn-glycerol. CDP-ethanolamine + 1,2-Diacyl-sn-glycerol <=> CMP + Phosphatidylethanolamine (R02057, EC 2.7.8.1). Catalysed by ethanolaminephosphotransferase: 126771088, 126777228, 126777231; choline/ethanolamine phosphotransferase: bbc (126781594).
* ADP <=> ATP. ATP + NDP <=> ADP + Nucleoside triphosphate (R00331, EC 2.7.4.6). Catalysed by nucleoside-diphosphate kinase: nmdyn-D7 (126768306), 126771684, awd (126779739).
* L-Ornithine <=> L-Glutamate 5-semialdehyde. L-Ornithine + 2-Oxoglutarate <=> L-Glutamate 5-semialdehyde + L-Glutamate (R00667, EC 2.6.1.13). Catalysed by ornithine--oxo-acid transaminase: Oat (126772567).
* L-Glutamate 5-semialdehyde <=> L-Glutamyl 5-phosphate. L-Glutamate 5-semialdehyde + Orthophosphate + NADP+ <=> L-Glutamyl 5-phosphate + NADPH + H+ (R03313, EC 1.2.1.41). Catalysed by delta-1-pyrroline-5-carboxylate synthetase: P5CS.
* L-Ornithine <=> Putrescine. L-Ornithine <=> Putrescine + CO2 (R00670, EC 4.1.1.17). Catalysed by ornithine decarboxylase: 126777365, 126781695.
* S-Adenosylmethioninamine + Putrescine <=> Spermidine. S-Adenosylmethioninamine + Putrescine <=> 5'-Methylthioadenosine + Spermidine (R01920, EC 2.5.1.16). Catalysed by spermidine synthase: SpdS (126771342).
* sn-Glycerol 3-phosphate <=> Glycerone phosphate. sn-Glycerol 3-phosphate + NAD+ <=> Glycerone phosphate + NADH + H+ (R00842, EC 1.1.1.8). Catalysed by glycerol-3-phosphate dehydrogenase (NAD+): Gpdh1 (126769286).
* sn-Glycerol 3-phosphate <=> Glycerone phosphate. sn-Glycerol 3-phosphate + FAD <=> Glycerone phosphate + FADH2 (R00848, EC 1.1.5.3). Catalysed by glycerol-3-phosphate dehydrogenase: Gpo1 (126781031).
* sn-Glycerol 3-phosphate <=> 1-Acyl-sn-glycerol 3-phosphate. sn-Glycerol 3-phosphate + Acyl-CoA <=> 1-Acyl-sn-glycerol 3-phosphate + CoA (R00851, EC 2.3.1.15). Catalysed by glycerol-3-phosphate O-acyltransferase 1/2: mino (126778096); glycerol-3-phosphate O-acyltransferase 3/4: Gpat4 (126779531).
* D-Ribulose 5-phosphate <=> D-Xylulose 5-phosphate (R01529, EC 5.1.3.1). Catalysed by ribulose-phosphate 3-epimerase: Rpe (126769294).
* 4-Hydroxy-3-polyprenylbenzoate <=> 3,4-Dihydroxy-5-polyprenylbenzoate. 4-Hydroxy-3-polyprenylbenzoate + 2 Reduced [2Fe-2S] ferredoxin + Oxygen + 2 H+ <=> 3,4-Dihydroxy-5-polyprenylbenzoate + 2 Oxidized [2Fe-2S] ferredoxin + H2O (R08770, EC 1.14.15.45). Catalysed by 4-hydroxy-3-polyprenylbenzoate 5-hydroxylase / 2-methoxy-6-polyprenylphenol 4-hydroxylase: Coq6 (126775799).
* 3,4-Dihydroxy-5-polyprenylbenzoate <=> 3-Methoxy-4-hydroxy-5-polyprenylbenzoate. 3,4-Dihydroxy-5-polyprenylbenzoate + S-Adenosyl-L-methionine <=> 3-Methoxy-4-hydroxy-5-polyprenylbenzoate + S-Adenosyl-L-homocysteine (R08771, EC 2.1.1.114). Catalysed by polyprenyldihydroxybenzoate methyltransferase / 3-demethylubiquinol 3-O-methyltransferase: 126772511.
* 3-Methoxy-4-hydroxy-5-polyprenylbenzoate <=> 2-Polyprenyl-6-methoxyphenol. 3-Methoxy-4-hydroxy-5-polyprenylbenzoate <=> 2-Polyprenyl-6-methoxyphenol + CO2 (R08772, EC 4.1.1.130). Catalysed by 4-hydroxy-3-methoxy-5-polyprenylbenzoate decarboxylase: Coq4 (126779257).
* 2-Polyprenyl-6-methoxyphenol <=> 2-Polyprenyl-6-methoxy-1,4-benzoquinone. 2-Polyprenyl-6-methoxyphenol + Oxygen <=> 2-Polyprenyl-6-methoxy-1,4-benzoquinone + H2O (R08773, EC 1.14.13.-). Catalysed by 4-hydroxy-3-polyprenylbenzoate 5-hydroxylase / 2-methoxy-6-polyprenylphenol 4-hydroxylase: Coq6.
* 2-Polyprenyl-6-methoxy-1,4-benzoquinone <=> 2-Polyprenyl-3-methyl-6-methoxy-1,4-benzoquinone. 2-Polyprenyl-6-methoxy-1,4-benzoquinone + S-Adenosyl-L-methionine <=> 2-Polyprenyl-3-methyl-6-methoxy-1,4-benzoquinone + S-Adenosyl-L-homocysteine (R08774). Catalysed by 2-methoxy-6-polyprenyl-1,4-benzoquinol methylase: Coq5.
* 2-Polyprenyl-3-methyl-6-methoxy-1,4-benzoquinone <=> 2-Polyprenyl-3-methyl-5-hydroxy-6-methoxy-1,4-benzoquinone. 2-Polyprenyl-3-methyl-6-methoxy-1,4-benzoquinone + Reduced acceptor + Oxygen <=> 2-Polyprenyl-3-methyl-5-hydroxy-6-methoxy-1,4-benzoquinone + Acceptor + H2O (R08775, EC 1.14.13.-). Catalysed by 3-demethoxyubiquinol 3-hydroxylase: Coq7.
* 2-Polyprenyl-3-methyl-5-hydroxy-6-methoxy-1,4-benzoquinone <=> Ubiquinone. 2-Polyprenyl-3-methyl-5-hydroxy-6-methoxy-1,4-benzoquinone + S-Adenosyl-L-methionine <=> Ubiquinone + S-Adenosyl-L-homocysteine (R08781, EC 2.1.1.64). Catalysed by polyprenyldihydroxybenzoate methyltransferase / 3-demethylubiquinol 3-O-methyltransferase: 126772511.
* 2-Polyprenyl-3-methyl-6-methoxy-1,4-benzoquinone <=> 2-Polyprenyl-3-methyl-5-hydroxy-6-methoxy-1,4-benzoquinone. 2-Polyprenyl-3-methyl-6-methoxy-1,4-benzoquinone + NADH + Oxygen <=> 2-Polyprenyl-3-methyl-5-hydroxy-6-methoxy-1,4-benzoquinone + NAD+ + H2O (R13408, EC 1.14.13.253). Catalysed by 3-demethoxyubiquinone 3-hydroxylase (NADH): Coq7.
* D-Fructose 6-phosphate <=> D-Fructose 1,6-bisphosphate. ATP + D-Fructose 6-phosphate <=> ADP + D-Fructose 1,6-bisphosphate (R00756, EC 2.7.1.11). Catalysed by 6-phosphofructokinase 1: Pfk (126768453).
* D-Fructose 1,6-bisphosphate <=> Glycerone phosphate + D-Glyceraldehyde 3-phosphate (R01068, EC 4.1.2.13). Catalysed by fructose-bisphosphate aldolase, class I: Ald1 (126775454), 126775455.
* D-Glyceraldehyde 3-phosphate <=> Glycerone phosphate (R01015, EC 5.3.1.1). Catalysed by triosephosphate isomerase (TIM): Tpi (126780526).
* D-Glyceraldehyde 3-phosphate <=> 3-Phospho-D-glyceroyl phosphate. D-Glyceraldehyde 3-phosphate + Orthophosphate + NAD+ <=> 3-Phospho-D-glyceroyl phosphate + NADH + H+ (R01061, EC 1.2.1.12). Catalysed by glyceraldehyde 3-phosphate dehydrogenase (phosphorylating): 126771866.
* D-Glyceraldehyde 3-phosphate + D-Fructose 6-phosphate <=> D-Erythrose 4-phosphate + D-Xylulose 5-phosphate. D-Fructose 6-phosphate + D-Glyceraldehyde 3-phosphate <=> D-Erythrose 4-phosphate + D-Xylulose 5-phosphate (R01067, EC 2.2.1.1). Catalysed by transketolase: 126776333.
* D-Glyceraldehyde 3-phosphate + Sedoheptulose 7-phosphate <=> D-Xylulose 5-phosphate + D-Ribose 5-phosphate. Sedoheptulose 7-phosphate + D-Glyceraldehyde 3-phosphate <=> D-Ribose 5-phosphate + D-Xylulose 5-phosphate (R01641, EC 2.2.1.1). Catalysed by transketolase: 126776333.
* D-Ribose 5-phosphate <=> 5-Phospho-alpha-D-ribose 1-diphosphate. ATP + D-Ribose 5-phosphate <=> AMP + 5-Phospho-alpha-D-ribose 1-diphosphate (R01049, EC 2.7.6.1). Catalysed by ribose-phosphate pyrophosphokinase: 126773275, Prps (126773277).
* D-Ribose 5-phosphate <=> D-Ribulose 5-phosphate (R01056, EC 5.3.1.6). Catalysed by ribose 5-phosphate isomerase A: Rpi (126768212).
* D-Glyceraldehyde 3-phosphate + Sedoheptulose 7-phosphate <=> D-Erythrose 4-phosphate + D-Fructose 6-phosphate. Sedoheptulose 7-phosphate + D-Glyceraldehyde 3-phosphate <=> D-Erythrose 4-phosphate + D-Fructose 6-phosphate (R08575, EC 2.2.1.2). Catalysed by transaldolase: Taldo (126768205).
* D-Fructose 6-phosphate <=> D-Fructose 1,6-bisphosphate. D-Fructose 1,6-bisphosphate + H2O <=> D-Fructose 6-phosphate + Orthophosphate (R00762, EC 3.1.3.11). Catalysed by fructose-1,6-bisphosphatase I: fbp (126773279).
* 2-Oxoadipate <=> Glutaryl-CoA. 2-Oxoadipate + CoA + NAD+ <=> Glutaryl-CoA + CO2 + NADH + H+ (R01933, EC 1.2.1.-). Catalysed by dihydrolipoyl dehydrogenase: DLDH; 2-oxoglutarate dehydrogenase E2 component (dihydrolipoamide succinyltransferase): 126776183, 126779537; 2-oxoadipate dehydrogenase E1 component: 126772789.
* Glutaryl-CoA <=> Crotonoyl-CoA. Glutaryl-CoA + Electron-transferring flavoprotein <=> Crotonoyl-CoA + Reduced electron-transferring flavoprotein + CO2 (R02488, EC 1.3.8.6). Catalysed by glutaryl-CoA dehydrogenase: 126773739.
* L-2-Aminoadipate 6-semialdehyde <=> N6-(L-1,3-Dicarboxypropyl)-L-lysine. N6-(L-1,3-Dicarboxypropyl)-L-lysine + NAD+ + H2O <=> L-Glutamate + L-2-Aminoadipate 6-semialdehyde + NADH + H+ (R02313, EC 1.5.1.9). Catalysed by alpha-aminoadipic semialdehyde synthase: LKRSDH (126771513).
* N6-(L-1,3-Dicarboxypropyl)-L-lysine <=> L-Lysine. N6-(L-1,3-Dicarboxypropyl)-L-lysine + NADP+ + H2O <=> L-Lysine + 2-Oxoglutarate + NADPH + H+ (R00716, EC 1.5.1.8). Catalysed by alpha-aminoadipic semialdehyde synthase: LKRSDH.
* L-2-Aminoadipate <=> L-2-Aminoadipate 6-semialdehyde. L-2-Aminoadipate 6-semialdehyde + NAD+ + H2O <=> L-2-Aminoadipate + NADH + H+ (R03102, EC 1.2.1.31). Catalysed by aldehyde dehydrogenase family 7 member A1: Aldh7A1.
* L-2-Aminoadipate <=> L-2-Aminoadipate 6-semialdehyde. L-2-Aminoadipate 6-semialdehyde + NADP+ + H2O <=> L-2-Aminoadipate + NADPH + H+ (R03103, EC 1.2.1.31). Catalysed by aldehyde dehydrogenase family 7 member A1: Aldh7A1.
* Cephalosporin C <=> (7R)-7-(5-Carboxy-5-oxopentanoyl)aminocephalosporinate. Cephalosporin C + H2O + Oxygen <=> (7R)-7-(5-Carboxy-5-oxopentanoyl)aminocephalosporinate + Ammonia + Hydrogen peroxide (R07400, EC 1.4.3.3). Catalysed by D-amino-acid oxidase: Daao2 (126773278).
* S-Adenosyl-L-methionine <=> S-Adenosylmethioninamine. S-Adenosyl-L-methionine + H+ <=> S-Adenosylmethioninamine + CO2 (R00178, EC 4.1.1.50). Catalysed by S-adenosylmethionine decarboxylase: SamDC (126771631).
* L-Arginine <=> Urea + L-Ornithine. L-Arginine + H2O <=> L-Ornithine + Urea (R00551, EC 3.5.3.1). Catalysed by arginase: arg (126777913).
* L-Arginine <=> L-Citrulline. 2 L-Arginine + 4 Oxygen + 3 NADPH + 3 H+ <=> 2 Nitric oxide + 2 L-Citrulline + 3 NADP+ + 4 H2O (R00557, EC 1.14.13.39). Catalysed by nitric-oxide synthase, brain: NOS1 (126769943), Nos (126769944).
* Isocitrate <=> 2-Oxoglutarate. Isocitrate + NAD+ <=> 2-Oxoglutarate + CO2 + NADH + H+ (R00709, EC 1.1.1.41). Catalysed by isocitrate dehydrogenase (NAD+): Idh3a (126773263), Idh3b (126778217), 126778737, Idh3g (126778886).
* Isocitrate <=> Oxalosuccinate. Isocitrate + NADP+ <=> Oxalosuccinate + NADPH + H+ (R01899, EC 1.1.1.42). Catalysed by isocitrate dehydrogenase: Idh (126770032), 126778766.
* Oxalosuccinate <=> 2-Oxoglutarate. Oxalosuccinate <=> 2-Oxoglutarate + CO2 (R00268, EC 1.1.1.42). Catalysed by isocitrate dehydrogenase: Idh, 126778766.
* (S)-Malate <=> Fumarate. (S)-Malate <=> Fumarate + H2O (R01082, EC 4.2.1.2). Catalysed by fumarate hydratase, class II: 126769414.
* D-Glucose 1-phosphate <=> alpha-D-Glucose 6-phosphate (R00959, EC 5.4.2.2). Catalysed by phosphoglucomutase: Pgm1 (126771603); phosphoglucomutase / phosphopentomutase: Pgm2a (126771456).
* alpha-D-Glucose 6-phosphate <=> beta-D-Glucose 6-phosphate (R02739, EC 5.1.3.15, 5.3.1.9). Catalysed by glucose-6-phosphate 1-epimerase: 126772664; glucose-6-phosphate isomerase: Pgi (126777052).
* beta-D-Glucose 6-phosphate <=> D-Glucono-1,5-lactone 6-phosphate. beta-D-Glucose 6-phosphate + NADP+ <=> D-Glucono-1,5-lactone 6-phosphate + NADPH + H+ (R02736, EC 1.1.1.363, 1.1.1.49). Catalysed by glucose-6-phosphate 1-dehydrogenase: Zw (126781068).
* D-Glucono-1,5-lactone 6-phosphate <=> 6-Phospho-D-gluconate. D-Glucono-1,5-lactone 6-phosphate + H2O <=> 6-Phospho-D-gluconate (R02035, EC 3.1.1.31). Catalysed by 6-phosphogluconolactonase: 6pgl (126777698).
* 6-Phospho-D-gluconate <=> D-Ribulose 5-phosphate. 6-Phospho-D-gluconate + NADP+ <=> D-Ribulose 5-phosphate + CO2 + NADPH + H+ (R01528, EC 1.1.1.44). Catalysed by 6-phosphogluconate dehydrogenase: Pgd (126780408).
* 6-Phospho-D-gluconate <=> D-Ribulose 5-phosphate. 6-Phospho-D-gluconate + NAD+ <=> D-Ribulose 5-phosphate + CO2 + NADH + H+ (R10221, EC 1.1.1.343). Catalysed by 6-phosphogluconate dehydrogenase: Pgd.
* beta-D-Glucose 6-phosphate <=> D-Glucono-1,5-lactone 6-phosphate. beta-D-Glucose 6-phosphate + NAD+ <=> D-Glucono-1,5-lactone 6-phosphate + NADH + H+ (R10907, EC 1.1.1.363). Catalysed by glucose-6-phosphate 1-dehydrogenase: Zw.
* alpha-D-Glucose 6-phosphate <=> beta-D-Fructose 6-phosphate (R02740, EC 5.3.1.9). Catalysed by glucose-6-phosphate isomerase: Pgi.
* alpha-D-Glucose 6-phosphate <=> D-Fructose 6-phosphate (R13199, EC 5.3.1.9). Catalysed by glucose-6-phosphate isomerase: Pgi.
* D-Glucose 1-phosphate <=> D-Glucose 6-phosphate (R08639, EC 5.4.2.2). Catalysed by phosphoglucomutase: Pgm1.
* D-Glucose 6-phosphate <=> D-Glucose. ATP + D-Glucose <=> ADP + D-Glucose 6-phosphate (R00299, EC 2.7.1.1). Catalysed by hexokinase: Hex-A (126772132).
* D-Glucose <=> D-Glucono-1,5-lactone. D-Glucose + Quinone <=> D-Glucono-1,5-lactone + Hydroquinone (R00305, EC 1.1.5.9). Catalysed by glucose 1-dehydrogenase (FAD, quinone): 126775361, Gld (126775528).
* D-Glucono-1,5-lactone <=> D-Gluconic acid. D-Glucono-1,5-lactone + H2O <=> D-Gluconic acid (R01519, EC 3.1.1.17). Catalysed by gluconolactonase: 126776256.
* D-Glucose 6-phosphate <=> D-Glucose. D-Glucose 6-phosphate + H2O <=> D-Glucose + Orthophosphate (R00303, EC 3.1.3.9). Catalysed by glucose-6-phosphatase: G6P (126779198).
* D-Glucose 6-phosphate <=> D-Fructose 6-phosphate (R00771, EC 5.3.1.9). Catalysed by glucose-6-phosphate isomerase: Pgi.
* D-Glucose 6-phosphate <=> 1D-myo-Inositol 3-phosphate (R07324, EC 5.5.1.4). Catalysed by myo-inositol-1-phosphate synthase: Inos (126771606).
* 1D-myo-Inositol 3-phosphate <=> myo-Inositol. 1D-myo-Inositol 3-phosphate + H2O <=> myo-Inositol + Orthophosphate (R01187, EC 3.1.3.25). Catalysed by myo-inositol-1(or 4)-monophosphatase: 126770960.
* Starch <=> D-Glucose 1-phosphate. Starch + Orthophosphate <=> Amylose + D-Glucose 1-phosphate (R02111, EC 2.4.1.1). Catalysed by glycogen phosphorylase: Glyp (126771107); glycogen debranching enzyme: 126768467.
* Starch <=> Maltose + Dextrin. Starch <=> Dextrin + Maltose (R02112, EC 3.2.1.1). Catalysed by alpha-amylase: 126773809, 126775095.
* Maltodextrin <=> Maltose. Maltodextrin + H2O <=> Maltose (R11262, EC 3.2.1.1). Catalysed by alpha-amylase: 126773809, 126775095.
* alpha,alpha-Trehalose <=> D-Glucose. alpha,alpha-Trehalose + H2O <=> 2 D-Glucose (R00010, EC 3.2.1.28). Catalysed by alpha,alpha-trehalase: 126770937, 126770940, Treh-2 (126777862).
* Succinate <=> Succinyl-CoA. GTP + Succinate + CoA <=> GDP + Orthophosphate + Succinyl-CoA (R00432, EC 6.2.1.4). Catalysed by succinyl-CoA synthetase alpha subunit: 126776584; succinyl-CoA synthetase beta subunit: ScsbetaA (126775396), ScsbetaG (126779182).
* Succinate <=> Succinyl-CoA. ITP + Succinate + CoA <=> IDP + Orthophosphate + Succinyl-CoA (R00727, EC 6.2.1.4). Catalysed by succinyl-CoA synthetase alpha subunit: 126776584; succinyl-CoA synthetase beta subunit: ScsbetaA, ScsbetaG.
* Succinate <=> Fumarate. Quinone + Succinate <=> Hydroquinone + Fumarate (R02164, EC 1.3.5.1). Catalysed by succinate dehydrogenase (ubiquinone) flavoprotein subunit: SdhA (126771923), 126780596; succinate dehydrogenase (ubiquinone) iron-sulfur subunit: 126778256, 126780299; succinate dehydrogenase (ubiquinone) cytochrome b560 subunit: 126772420.
* L-Threonine <=> Glycine. L-Threonine <=> Glycine + Acetaldehyde (R00751, EC 4.1.2.48). Catalysed by threonine aldolase: 126770953.
* L-Threonine <=> 2-Oxobutanoate. L-Threonine <=> 2-Oxobutanoate + Ammonia (R00996, EC 4.3.1.19). Catalysed by threonine dehydratase: 126775917, 126776073, 126776074.
* Fe-coproporphyrin III <=> Coproporphyrin III. Fe-coproporphyrin III + 2 H+ <=> Coproporphyrin III + Fe2+ (R11329, EC 4.99.1.9). Catalysed by protoporphyrin/coproporphyrin ferrochelatase: FeCH.
* Aminofructose 6-phosphate <=> Iminoerythrose 4-phosphate. Aminofructose 6-phosphate + D-Ribose 5-phosphate <=> Iminoerythrose 4-phosphate + Sedoheptulose 7-phosphate (R06590, EC 2.2.1.1). Catalysed by transketolase: 126776333.
* AMP <=> ADP. ATP + AMP <=> 2 ADP (R00127, EC 2.7.4.3). Catalysed by adenylate kinase: Ak2 (126769426), Ak1 (126781331); adenylate kinase: Ak6 (126772682).
* AMP <=> IMP. AMP + H2O <=> IMP + Ammonia (R00181, EC 3.5.4.6). Catalysed by AMP deaminase: 126776045.
* IMP <=> 1-(5'-Phosphoribosyl)-5-formamido-4-imidazolecarboxamide. IMP + H2O <=> 1-(5'-Phosphoribosyl)-5-formamido-4-imidazolecarboxamide (R01127, EC 3.5.4.10). Catalysed by phosphoribosylaminoimidazolecarboxamide formyltransferase / IMP cyclohydrolase: 126769271.
* IMP <=> Xanthosine 5'-phosphate. IMP + NAD+ + H2O <=> Xanthosine 5'-phosphate + NADH + H+ (R01130, EC 1.1.1.205). Catalysed by IMP dehydrogenase: ras (126781682).
* Xanthosine 5'-phosphate <=> Xanthosine. Xanthosine 5'-phosphate + H2O <=> Xanthosine + Orthophosphate (R02719, EC 3.1.3.5). Catalysed by 5'-nucleotidase: Nt5b (126772181), 126777046.
* Xanthosine <=> Xanthine. Xanthosine + Orthophosphate <=> Xanthine + alpha-D-Ribose 1-phosphate (R02297, EC 2.4.2.1). Catalysed by purine-nucleoside phosphorylase: 126774561.
* AMP <=> ADP. Nucleoside triphosphate + AMP <=> NDP + ADP (R00333, EC 2.7.4.10). Catalysed by nucleoside-triphosphate--adenylate kinase: Ak3 (126775747).
* L-Asparagine <=> L-Aspartate. L-Asparagine + H2O <=> L-Aspartate + Ammonia (R00485, EC 3.5.1.1). Catalysed by L-asparaginase / beta-aspartyl-peptidase: 126770618.
* Sulfate <=> Adenylyl sulfate. ATP + Sulfate <=> Diphosphate + Adenylyl sulfate (R00529, EC 2.7.7.4). Catalysed by 3'-phosphoadenosine 5'-phosphosulfate synthase: Papss (126768640).
* L-Asparagine <=> L-Aspartate. ATP + L-Aspartate + L-Glutamine + H2O <=> AMP + Diphosphate + L-Asparagine + L-Glutamate (R00578, EC 6.3.5.4). Catalysed by asparagine synthase (glutamine-hydrolysing): AsnS (126772191).
* N-Acetylornithine <=> L-Ornithine. N-Acetylornithine + H2O <=> Acetate + L-Ornithine (R00669, EC 3.5.1.14). Catalysed by aminoacylase: 126771134, 126772371.
* (S)-Lactate <=> Pyruvate. (S)-Lactate + NAD+ <=> Pyruvate + NADH + H+ (R00703, EC 1.1.1.27). Catalysed by L-lactate dehydrogenase: Ldh (126780210).
* Ethanol <=> Acetaldehyde. Ethanol + NADP+ <=> Acetaldehyde + NADPH + H+ (R00746, EC 1.1.1.2). Catalysed by alcohol dehydrogenase (NADP+): 126775994, 126776006.
* Ethanol <=> Acetaldehyde. Ethanol + NAD+ <=> Acetaldehyde + NADH + H+ (R00754, EC 1.1.1.1). Catalysed by S-(hydroxymethyl)glutathione dehydrogenase / alcohol dehydrogenase: Fdh (126774324).
* 5-Phosphoribosylamine <=> 5-Phospho-alpha-D-ribose 1-diphosphate. 5-Phosphoribosylamine + Diphosphate + L-Glutamate <=> L-Glutamine + 5-Phospho-alpha-D-ribose 1-diphosphate + H2O (R01072, EC 2.4.2.14). Catalysed by amidophosphoribosyltransferase: 126777252.
* L-Leucine <=> 4-Methyl-2-oxopentanoate. L-Leucine + 2-Oxoglutarate <=> 4-Methyl-2-oxopentanoate + L-Glutamate (R01090, EC 2.6.1.42). Catalysed by branched-chain amino acid aminotransferase: Bcat.
* Butanoyl-CoA <=> Crotonoyl-CoA. Butanoyl-CoA + FAD <=> FADH2 + Crotonoyl-CoA (R01175, EC 1.3.3.6, 1.3.8.1, 1.3.8.7). Catalysed by acyl-CoA oxidase: 126768859, 126768862, 126768868, 126768876, 126768880, Acox3, 126770180; butyryl-CoA dehydrogenase: Arc42 (126775632); acyl-CoA dehydrogenase: Mcad (126780439); short-chain 2-methylacyl-CoA dehydrogenase: Acade (126772210).
* alpha-D-Glucose <=> beta-D-Glucose (R01602, EC 5.1.3.3). Catalysed by aldose 1-epimerase: 126776854.
* beta-D-Glucose <=> beta-D-Glucose 6-phosphate. ATP + beta-D-Glucose <=> ADP + beta-D-Glucose 6-phosphate (R01600, EC 2.7.1.1). Catalysed by hexokinase: Hex-A.
* beta-D-Glucose <=> beta-D-Glucose 6-phosphate. beta-D-Glucose + ADP <=> beta-D-Glucose 6-phosphate + AMP (R09086, EC 2.7.1.147). Catalysed by ADP-dependent glucokinase: 126769486.
* alpha-D-Glucose <=> alpha-D-Glucose 6-phosphate. ATP + alpha-D-Glucose <=> ADP + alpha-D-Glucose 6-phosphate (R01786, EC 2.7.1.1). Catalysed by hexokinase: Hex-A.
* (S)-3-Hydroxybutanoyl-CoA <=> Acetoacetyl-CoA. (S)-3-Hydroxybutanoyl-CoA + NAD+ <=> Acetoacetyl-CoA + NADH + H+ (R01975, EC 1.1.1.35). Catalysed by 3-hydroxyacyl-CoA dehydrogenase: 3HCD (126771645).
* 2-Hexaprenyl-3-methyl-5-hydroxy-6-methoxy-1,4-benzoquinone <=> Ubiquinone-6. 2-Hexaprenyl-3-methyl-5-hydroxy-6-methoxy-1,4-benzoquinone + S-Adenosyl-L-methionine <=> Ubiquinone-6 + S-Adenosyl-L-homocysteine (R02175, EC 2.1.1.64). Catalysed by polyprenyldihydroxybenzoate methyltransferase / 3-demethylubiquinol 3-O-methyltransferase: 126772511.
* Bilirubin <=> Bilirubin beta-diglucuronide. 2 UDP-glucuronate + Bilirubin <=> 2 UDP + Bilirubin beta-diglucuronide (R02389, EC 2.4.1.17). Catalysed by glucuronosyltransferase: UGT44A1 (126769667), 126769674, 126769739, Ugt2 (126775796), UGT47A1 (126775971), 126777523, 126779518, 126779523.
* Bilirubin beta-diglucuronide <=> D-Urobilinogen. Bilirubin beta-diglucuronide + 2 H2O + 3 Reduced acceptor <=> D-Urobilinogen + 2 D-Glucuronate + 3 Acceptor (R04979, EC 3.2.1.31). Catalysed by beta-glucuronidase: 126773620.
* Bilirubin <=> Biliverdin. Bilirubin + NAD+ <=> Biliverdin + NADH + H+ (R02391, EC 1.3.1.24). Catalysed by biliverdin reductase / flavin reductase: 126775902.
* Bilirubin <=> Biliverdin. Bilirubin + NADP+ <=> Biliverdin + NADPH + H+ (R02393, EC 1.3.1.24). Catalysed by biliverdin reductase / flavin reductase: 126775902.
* Long-chain acyl-CoA <=> Long-chain alcohol. Long-chain acyl-CoA + 2 NADPH + 2 H+ <=> Long-chain alcohol + 2 NADP+ + CoA (R10104, EC 1.2.1.84). Catalysed by alcohol-forming fatty acyl-CoA reductase: 126768490, 126770325, 126771413, 126778704, 126778747, 126778749, 126778753, 126778849, 126778850, 126778851, 126778852, 126778853, 126778856, 126778857, 126778859, 126778861, 126778863, 126778864, 126780495.
* (S)-3-Hydroxybutanoyl-CoA <=> Crotonoyl-CoA. (S)-3-Hydroxybutanoyl-CoA <=> Crotonoyl-CoA + H2O (R03026, EC 4.2.1.17). Catalysed by enoyl-CoA hydratase: Echs1 (126770452); enoyl-CoA hydratase / long-chain 3-hydroxyacyl-CoA dehydrogenase: Mtpalpha (126781172).
* (S)-2-Methylbutanoyl-CoA <=> 2-Methylbut-2-enoyl-CoA. (S)-2-Methylbutanoyl-CoA + Acceptor <=> 2-Methylbut-2-enoyl-CoA + Reduced acceptor (R03172, EC 1.3.8.1, 1.3.8.5, 1.3.8.7). Catalysed by butyryl-CoA dehydrogenase: Arc42; acyl-CoA dehydrogenase: Mcad; short-chain 2-methylacyl-CoA dehydrogenase: Acade.
* Links (S)-2-Methylbutanoyl-CoA and CoA. (S)-2-Methylbutanoyl-CoA + Enzyme N6-(dihydrolipoyl)lysine <=> CoA + [Dihydrolipoyllysine-residue (2-methylpropanoyl)transferase] S-(2-methylbutanoyl)dihydrolipoyllysine (R03174, EC 2.3.1.168). Catalysed by 2-oxoisovalerate dehydrogenase E2 component (dihydrolipoyl transacylase): Dbct (126768330).
* (2E,6E)-Farnesol <=> 2-trans,6-trans-Farnesal. (2E,6E)-Farnesol + NADP+ <=> 2-trans,6-trans-Farnesal + NADPH + H+ (R03264, EC 1.1.1.216). Catalysed by NADP+-dependent farnesol dehydrogenase: 126775386.
* 5-Phosphoribosylamine <=> 5'-Phosphoribosylglycinamide. ATP + 5-Phosphoribosylamine + Glycine <=> ADP + Orthophosphate + 5'-Phosphoribosylglycinamide (R04144, EC 6.3.4.13). Catalysed by phosphoribosylamine--glycine ligase / phosphoribosylglycinamide formyltransferase / phosphoribosylformylglycinamidine cyclo-ligase: Gart (126773767).
* 5'-Phosphoribosylglycinamide <=> 5'-Phosphoribosyl-N-formylglycinamide. 10-Formyltetrahydrofolate + 5'-Phosphoribosylglycinamide <=> Tetrahydrofolate + 5'-Phosphoribosyl-N-formylglycinamide (R04325, EC 2.1.2.2). Catalysed by phosphoribosylamine--glycine ligase / phosphoribosylglycinamide formyltransferase / phosphoribosylformylglycinamidine cyclo-ligase: Gart.
* 5'-Phosphoribosyl-N-formylglycinamide <=> 2-(Formamido)-N1-(5'-phosphoribosyl)acetamidine. ATP + 5'-Phosphoribosyl-N-formylglycinamide + L-Glutamine + H2O <=> ADP + Orthophosphate + 2-(Formamido)-N1-(5'-phosphoribosyl)acetamidine + L-Glutamate (R04463, EC 6.3.5.3). Catalysed by phosphoribosylformylglycinamidine synthase: Pfas (126768605).
* 2-(Formamido)-N1-(5'-phosphoribosyl)acetamidine <=> Aminoimidazole ribotide. ATP + 2-(Formamido)-N1-(5'-phosphoribosyl)acetamidine <=> ADP + Orthophosphate + Aminoimidazole ribotide (R04208, EC 6.3.3.1). Catalysed by phosphoribosylamine--glycine ligase / phosphoribosylglycinamide formyltransferase / phosphoribosylformylglycinamidine cyclo-ligase: Gart.
* 1-(5-Phospho-D-ribosyl)-5-amino-4-imidazolecarboxylate <=> Aminoimidazole ribotide. 1-(5-Phospho-D-ribosyl)-5-amino-4-imidazolecarboxylate <=> Aminoimidazole ribotide + CO2 (R04209, EC 4.1.1.21). Catalysed by phosphoribosylaminoimidazole carboxylase / phosphoribosylaminoimidazole-succinocarboxamide synthase: Paics (126777364).
* 1-(5-Phospho-D-ribosyl)-5-amino-4-imidazolecarboxylate <=> 1-(5'-Phosphoribosyl)-5-amino-4-(N-succinocarboxamide)-imidazole. ATP + 1-(5-Phospho-D-ribosyl)-5-amino-4-imidazolecarboxylate + L-Aspartate <=> ADP + Orthophosphate + 1-(5'-Phosphoribosyl)-5-amino-4-(N-succinocarboxamide)-imidazole (R04591, EC 6.3.2.6). Catalysed by phosphoribosylaminoimidazole carboxylase / phosphoribosylaminoimidazole-succinocarboxamide synthase: Paics.
* 1-(5'-Phosphoribosyl)-5-amino-4-(N-succinocarboxamide)-imidazole <=> 1-(5'-Phosphoribosyl)-5-amino-4-imidazolecarboxamide. 1-(5'-Phosphoribosyl)-5-amino-4-(N-succinocarboxamide)-imidazole <=> Fumarate + 1-(5'-Phosphoribosyl)-5-amino-4-imidazolecarboxamide (R04559, EC 4.3.2.2). Catalysed by adenylosuccinate lyase: Adsl (126770700).
* 1-(5'-Phosphoribosyl)-5-amino-4-imidazolecarboxamide <=> 1-(5'-Phosphoribosyl)-5-formamido-4-imidazolecarboxamide. 10-Formyltetrahydrofolate + 1-(5'-Phosphoribosyl)-5-amino-4-imidazolecarboxamide <=> Tetrahydrofolate + 1-(5'-Phosphoribosyl)-5-formamido-4-imidazolecarboxamide (R04560, EC 2.1.2.3). Catalysed by phosphoribosylaminoimidazolecarboxamide formyltransferase / IMP cyclohydrolase: 126769271.
* (2S,3S)-3-Hydroxy-2-methylbutanoyl-CoA <=> 2-Methylacetoacetyl-CoA. (2S,3S)-3-Hydroxy-2-methylbutanoyl-CoA + NAD+ <=> 2-Methylacetoacetyl-CoA + NADH + H+ (R04203, EC 1.1.1.178, 1.1.1.35). Catalysed by 3-hydroxyacyl-CoA dehydrogenase: 3HCD; 3-hydroxyacyl-CoA dehydrogenase / 3-hydroxy-2-methylbutyryl-CoA dehydrogenase: 126776519, scu (126780464).
* (2S,3S)-3-Hydroxy-2-methylbutanoyl-CoA <=> 2-Methylbut-2-enoyl-CoA. (2S,3S)-3-Hydroxy-2-methylbutanoyl-CoA <=> 2-Methylbut-2-enoyl-CoA + H2O (R04204, EC 4.2.1.17). Catalysed by enoyl-CoA hydratase: Echs1; enoyl-CoA hydratase / long-chain 3-hydroxyacyl-CoA dehydrogenase: Mtpalpha.
* Lathosterol <=> 7-Dehydrocholesterol. Lathosterol + 2 Ferrocytochrome b5 + Oxygen + 2 H+ <=> 7-Dehydrocholesterol + 2 Ferricytochrome b5 + 2 H2O (R07215, EC 1.14.19.20). Catalysed by Delta7-sterol 5-desaturase: 126769239.
* 1,7-Dimethylxanthine <=> 1,7-Dimethyluric acid. 1,7-Dimethylxanthine + Oxygen + H2O <=> 1,7-Dimethyluric acid + Hydrogen peroxide (R07977, EC 1.17.3.2). Catalysed by xanthine dehydrogenase/oxidase: 126769429, 126769431, 126769432, 126769434, 126769439, 126769560, ry (126771035), 126771036.
* alpha-D-Glucose <=> alpha-D-Glucose 6-phosphate. alpha-D-Glucose + ADP <=> alpha-D-Glucose 6-phosphate + AMP (R09085, EC 2.7.1.147). Catalysed by ADP-dependent glucokinase: 126769486.
* Very-long-chain (3R)-3-hydroxyacyl-CoA <=> Very-long-chain 3-oxoacyl-CoA. Very-long-chain (3R)-3-hydroxyacyl-CoA + NADP+ <=> Very-long-chain 3-oxoacyl-CoA + NADPH + H+ (R10826, EC 1.1.1.330). Catalysed by 17beta-estradiol 17-dehydrogenase / very-long-chain 3-oxoacyl-CoA reductase: spidey (126775567).
* Very-long-chain (3R)-3-hydroxyacyl-CoA <=> Very-long-chain trans-2,3-dehydroacyl-CoA. Very-long-chain (3R)-3-hydroxyacyl-CoA <=> Very-long-chain trans-2,3-dehydroacyl-CoA + H2O (R10827, EC 4.2.1.134). Catalysed by very-long-chain (3R)-3-hydroxyacyl-CoA dehydratase: Hacd2 (126773271), Hacd1 (126779980).
* Very-long-chain trans-2,3-dehydroacyl-CoA <=> Very-long-chain acyl-CoA. Very-long-chain acyl-CoA + NADP+ <=> Very-long-chain trans-2,3-dehydroacyl-CoA + NADPH + H+ (R10828, EC 1.3.1.93). Catalysed by very-long-chain enoyl-CoA reductase: Sc2 (126772279).
* UDP-glucose <=> D-Glucose 1-phosphate. UTP + D-Glucose 1-phosphate <=> Diphosphate + UDP-glucose (R00289, EC 2.7.7.9). Catalysed by UTP--glucose-1-phosphate uridylyltransferase: UGP (126776271).
* UDP-glucose <=> Amylose. UDP-glucose + Amylose <=> UDP + Amylose (R00292, EC 2.4.1.11). Catalysed by glycogen synthase: GlyS (126778821).
* D-Fructose <=> D-Fructose 6-phosphate. ATP + D-Fructose <=> ADP + D-Fructose 6-phosphate (R00760, EC 2.7.1.1). Catalysed by hexokinase: Hex-A.
* Sucrose <=> D-Fructose. Sucrose + H2O <=> D-Fructose + D-Glucose (R00801, EC 3.2.1.20). Catalysed by alpha-glucosidase: 126768647, 126780938, 126780939, 126781215, 126781217, 126781232.
* UDP-glucose <=> alpha,alpha'-Trehalose 6-phosphate. UDP-glucose + alpha-D-Glucose 6-phosphate <=> UDP + alpha,alpha'-Trehalose 6-phosphate (R02737, EC 2.4.1.15). Catalysed by trehalose 6-phosphate synthase/phosphatase: Tps1 (126771109).
* alpha,alpha'-Trehalose 6-phosphate <=> alpha,alpha-Trehalose. alpha,alpha'-Trehalose 6-phosphate + H2O <=> alpha,alpha-Trehalose + Orthophosphate (R02778, EC 3.1.3.12). Catalysed by trehalose 6-phosphate synthase/phosphatase: Tps1.
* (S)-3-Methyl-2-oxopentanoic acid + Enzyme N6-(lipoyl)lysine <=> [Dihydrolipoyllysine-residue (2-methylpropanoyl)transferase] S-(2-methylbutanoyl)dihydrolipoyllysine + CO2 (R04225, EC 1.2.4.4). Catalysed by 2-oxoisovalerate dehydrogenase E1 component subunit alpha: BckdhA (126772124); 2-oxoisovalerate dehydrogenase E1 component subunit beta: BckdhB (126768983).
* Episterol + 2 Ferrocytochrome b5 + Oxygen + 2 H+ <=> 5,7,24(28)-Ergostatrienol + 2 Ferricytochrome b5 + 2 H2O (R07505). Catalysed by Delta7-sterol 5-desaturase: 126769239.
* Enzyme N6-(dihydrolipoyl)lysine + NAD+ <=> Enzyme N6-(lipoyl)lysine + NADH + H+ (R07618, EC 1.8.1.4). Catalysed by dihydrolipoyl dehydrogenase: DLDH.

Other genes on the map
* 126774329: putative inositol monophosphatase 3 [K15759; EC 3.1.3.7]
* 126777803: putative inositol monophosphatase 3 [K15759; EC 3.1.3.7]

Name of this pathway: Biosynthesis of secondary metabolites - Nymphalis io (European peacock)
KEGG pathway niq01110

Modules complete in this genome
* C10-C20 isoprenoid biosynthesis, non-plant eukaryotes (M00367)
* C5 isoprenoid biosynthesis, mevalonate pathway (M00095)
* Heme biosynthesis, animals and fungi, glycine => heme (M00868)
